Model Exported from COBRA Toolbox (emilpaulitz/PCM), a genome-scale metabolic model of an organism or community that the file does not name: subsystems with one or two reactions

THF recycling
- Adenosine 5-triphosphate + Formate + 5,6,7,8-Tetrahydrofolate → Adenosine 5-diphosphate + Orthophosphate + 10-Formyltetrahydrofolate in the chloroplast. For-THF ligase (EC 6.3.4.3), no gene assigned.

PRPP synthesis
- Adenosine 5-triphosphate + D-Ribose 5-phosphate → Adenosine 5-monophosphate + H+, proton + 5-Phosphoribosyl 1-pyrophosphate in the chloroplast. R5P diphosphokinase (EC 2.7.6.1), encoded by ATBur_0_1G19520 or ATBur_0_1G38760 or ATBur_0_2G34230 or ATBur_0_2G43240.

pyruvate decarboxylation
- (R)-N6-lipoyl-L-lysyl-[protein] + 2-(alpha-Hydroxyethyl)thiamine diphosphate → ThPP, Thiamine pyrophosphate + (R)-N6-(S8-acetyldihydrolipoyl)-L-lysine residue in the chloroplast. Pyr dehydrogenase (EC 1.2.4.1), encoded by ATBur_0_1G10090 or ATBur_0_1G36740 or ATBur_0_2G33460.
- CoA + (R)-N6-(S8-acetyldihydrolipoyl)-L-lysine residue ⇌ [FA0705] CoA 2:0 [Acetyl coenzyme A] + (R)-N6-dihydrolipoyl-L-lysyl-(protein) in the chloroplast. DHL acetyltransferase (EC 2.3.1.12), encoded by ATBur_0_1G40360 or ATBur_0_3G34840.

lysophosphatidic acid synthesis, chloroplast
- sn-Glycerol 3-phosphate [chloroplast] + [FA0706] 16:0-acp [Hexadecanoyl-[acyl-carrier-protein]] [chloroplast] → holo-[acyl-carrier-protein] [chloroplast] + [GP1005] LPA(16:0/0:0) [chloroplastMembrane]. glycerol 3-phosphate acyltransferase (EC 2.3.1.15), encoded by ATBur_0_1G38570. PMID 16774646.
- sn-Glycerol 3-phosphate [chloroplast] + [FA0706] 18:1(9Z)-acp [Oleoyl-(acyl-carrier-protein)] [chloroplast] → holo-[acyl-carrier-protein] [chloroplast] + [GP1005] LPA(18:1(9Z)/0:0), prokaryotic [chloroplastMembrane]. glycerol 3-phosphate acyltransferase (EC 2.3.1.15), encoded by ATBur_0_1G38570. PMID 16774646.

phosphatidic acid synthesis, chloroplast
- [FA0706] 16:0-acp [Hexadecanoyl-[acyl-carrier-protein]] [chloroplast] + [GP1005] LPA(16:0/0:0) [chloroplastMembrane] → holo-[acyl-carrier-protein] [chloroplast] + [GP1001] PA(16:0/16:0) [chloroplastMembrane]. 1-acyl-sn-glycerol-3-phosphate acyltransferase (EC 2.3.1.n4), encoded by ATBur_0_4G37710. PMID 15169931.
- [FA0706] 16:0-acp [Hexadecanoyl-[acyl-carrier-protein]] [chloroplast] + [GP1005] LPA(18:1(9Z)/0:0), prokaryotic [chloroplastMembrane] → holo-[acyl-carrier-protein] [chloroplast] + [GP1001] PA(18:1(9Z)/16:0), prokaryotic [chloroplastMembrane]. 1-acyl-sn-glycerol-3-phosphate acyltransferase (EC 2.3.1.n4), encoded by ATBur_0_4G37710. PMID 15169931.

CDP-diacylglycerol synthesis, chloroplast
- Cytidine triphosphate [chloroplast] + H+, proton [chloroplast] + [GP1001] PA(18:1(9Z)/16:0), prokaryotic [chloroplastMembrane] → Diphosphate, Pyrophosphate [chloroplast] + [GP1301] CDP-DG(18:1(9Z)/16:0), prokaryotic [chloroplastMembrane]. CDP-diacylglycerol synthase (EC 2.7.7.41), encoded by ATBur_0_2G43870 or ATBur_0_3G55480.

phosphatidylglycerophosphate synthesis, chloroplast
- sn-Glycerol 3-phosphate [chloroplast] + [GP1301] CDP-DG(18:1(9Z)/16:0), prokaryotic [chloroplastMembrane] → Cytidine 5-monophosphate [chloroplast] + H+, proton [chloroplast] + [GP0501] PGP(18:1(9Z)/16:0), prokaryotic [chloroplastMembrane]. phosphatidylglycerol-phosphate synthase (EC 2.7.8.5), encoded by ATBur_0_2G37930.

sulfolipid synthesis, eukaryotic pathway
- UDP-6-sulfoquinovose [chloroplast] + [GL0201] DG(16:0/18:2(9Z,12Z)), eukaryotic [chloroplastMembrane] → Uridine diphosphate [chloroplast] + H+, proton [chloroplast] + [GL0501] SQDG(16:0/18:2(9Z,12Z)), eukaryotic [chloroplastMembrane]. sulfoquinovosyl transferase (EC 2.4.1.-), encoded by ATBur_0_5G10230.
- O2, oxygen [chloroplast] + 2 H+, proton [chloroplast] + 2 Reduced ferredoxin [chloroplast] + [GL0501] SQDG(16:0/18:2(9Z,12Z)), eukaryotic [chloroplastMembrane] → 2 H2O, water [chloroplast] + 2 Oxidized ferredoxin [chloroplast] + [GL0501] SQDG(16:0/18:3(9Z,12Z,15Z)), eukaryotic [chloroplastMembrane]. sn-2 acyl-lipid omega-3 desaturase, chloroplastic (EC 1.14.19.35), encoded by ATBur_0_3G20070 or ATBur_0_5G14420. PMID 15545277.

lipid remodeling, heat shock stress
- H2O, water [chloroplast] + [GL0501] MGDG(18:2(9Z,12Z)_18:3(9Z,12Z,15Z)) [chloroplastMembrane] → H+, proton [chloroplast] + [FA0101] FA 18:3(9Z,12Z,15Z) [chloroplastMembrane] + [GL0401] MGMG(0:0/18:2(9Z,12Z)) [chloroplast]. heat Inducible Lipase (EC 3.1.1.-), no gene assigned.

Salicylic acid biosynthesis
- 2 H+, proton + Chorismate ⇌ Isochorismate in the chloroplast. chorismate hydroxymutase (EC 5.4.4.2), encoded by At1g18870 or At1g74710.
- Isochorismate [chloroplast] → Isochorismate [cytosol]. Isochorismate transporter, precursor for SA production, no gene assigned.

MetaCyc:trehalose biosynthesis I
- UDP-Glucose + D-Glucose 6-phosphate → Uridine diphosphate + H+, proton + alpha,alpha'-Trehalose 6-phosphate in the chloroplast. UDP-glucose:D-glucose-6-phosphate 1-alpha-D-glucosyltransferase (EC 2.4.1.15), encoded by Potri.001G139500 or Potri.006G175500 or Potri.015G074000 or Potri.010G104500 or Potri.018G097700 or Potri.008G136500 or Potri.012G078500 or Potri.011G070900 or Potri.003G094500 or Potri.004G061500 or Potri.001G383600 or Potri.011G103900 or Potri.004G064600. Evidence and GPR from Uniprot or BRENDA
- H2O, water + alpha,alpha'-Trehalose 6-phosphate → Orthophosphate + 2 H+, proton + alpha,alpha-Trehalose in the chloroplast. trehalose-6-phosphate phosphohydrolase (EC 3.1.3.12), encoded by A0AAN7RLJ0. Imported from aragem model, gpr from Uniprot

MetaCyc:acetyl-CoA biosynthesis from citrate
- Adenosine 5-triphosphate + CoA + Citrate → Adenosine 5-diphosphate + Orthophosphate + [FA0705] CoA 2:0 [Acetyl coenzyme A] + Oxaloacetate in the chloroplast. acetyl-CoA:oxaloacetate C-acetyltransferase [(pro-S)-carboxymethyl-forming, ADP-phosphorylating] (EC 2.3.3.8), no gene assigned. Imported from aragem model, gpr from Uniprot

Ascorbate and aldarate metabolism
- 2 Glutathione + Dehydroascorbate → Ascorbate + Glutathione disulfide in the chloroplast. glutathione:dehydroascorbate oxidoreductase (EC 1.8.5.1), encoded by At5g16710. Imported from aragem model, gpr from Uniprot
- O2, oxygen + 2 Ascorbate → 2 H2O, water + 2 Dehydroascorbate in the chloroplast. L-ascorbate:oxygen oxidoreductase (EC 1.10.3.3), no gene assigned. Imported from aragem model, gpr from Uniprot

MetaCyc:NADH repair (eukaryotes)
- Adenosine 5-triphosphate + (6S)-6beta-Hydroxy-1,4,5,6-tetrahydronicotinamide-adenine dinucleotide → NADH + Adenosine 5-diphosphate + Orthophosphate + 3 H+, proton in the chloroplast. (6S)-6beta-hydroxy-1,4,5,6-tetrahydronicotinamide-adenine dinucleotide hydro-lyase (ATP-hydrolysing, NADH-forming) (EC 4.2.1.93), encoded by At5g19150. Evidence and GPR from Uniprot or BRENDA

MetaCyc:NADPH repair (eukaryotes)
- Adenosine 5-triphosphate + (6S)-6beta-Hydroxy-1,4,5,6-tetrahydronicotinamide-adenine dinucleotide phosphate → NADPH + Adenosine 5-diphosphate + Orthophosphate + H+, proton in the chloroplast. (6S)-6beta-hydroxy-1,4,5,6-tetrahydronicotinamide-adenine-dinucleotide-phosphate hydro-lyase (ATP-hydrolysing; NADPH-forming) (EC 4.2.1.93), encoded by At5g19150. Evidence and GPR from Uniprot or BRENDA

MetaCyc:urea degradation II
- H2O, water + 2 H+, proton + Urea → CO2, carbon dioxide + 2 Ammonia in the chloroplast. urea amidohydrolase (EC 3.5.1.5), encoded by Potri.008G177900. Evidence and GPR from Uniprot or BRENDA